One subsystem of 749551.3 (emmamglass/ProbioticsAndWomensHealth), a genome-scale metabolic model of Centipeda artemidis F0399: 8 reactions and 12 genes.
The model file names no subsystems; reactions are grouped by the subsystem or pathway that their identifiers have in BiGG, VMH, KEGG or MetaCyc, so a group may be only a fragment of its pathway.
The model names genes by KEGG entries, such as sele:ADJ74_07600. These are probably homologs, not this organism's own genes.

1. Reduced Ferredoxin:Acetylene Oxidoreductase (Atp-Hydrolysing), EC 1.18.6.1
   Ethyne + H2O + ATP + H+ + Reducedferredoxin <=> Ethylene + ADP + Phosphate + Oxidizedferredoxin  (cytosol)
   Genes: sele:ADJ74_07600 or ssg:Selsp_1203 or geo:Geob_2455 or mbn:Mboo_1997 or msub:BK009_10405 or sted:SPTER_06310 or lacy:A4V08_21770

2. Chloroacetaldehyde:NAD+ oxidoreductase, EC 1.2.1.-, 1.2.1.3
   2-Chloroethanal + H2O + NAD <=> Chloroacetic acid + NADH + 2 H+  (cytosol)
   Genes: mas:Mahau_2111

3. Formaldehyde dehydrogenase, EC 1.2.1.46
   H2O + NAD + Formaldehyde <=> NADH + Formate + 2 H+  (cytosol)
   Genes: malk:MalAC0309_0109

4. cis-1,3-Dichloropropene chlorohydrolase, EC 3.8.1.5
   cis-1,3-Dichloropropene + H2O <=> H+ + Cl- + cis-3-Chloro-2-propene-1-ol  (cytosol)
   Genes: dia:Dtpsy_1592

5. 1,2-Dichloroethane halidohydrolase, EC 3.8.1.5
   Dutch liquid + H2O <=> 2-Chloroethanol + H+ + Cl-  (cytosol)
   Genes: dia:Dtpsy_1592

6. trans-1,3-Dichloropropene chlorohydrolase, EC 3.8.1.5
   trans-1,3-Dichloropropene + H2O <=> trans-3-Chloro-2-propene-1-ol + H+ + Cl-  (cytosol)
   Genes: dia:Dtpsy_1592

7. cis-3-Chloro-2-propene-1-ol:NAD+ oxidoreductase, EC 1.1.1.1
   cis-3-Chloro-2-propene-1-ol + NAD <=> cis-3-Chloroallyl aldehyde + NADH + H+  (cytosol)
   Genes: bxe:Bxe_C1266 or bxe:Bxe_B1066

8. rxn06890, EC 1.2.1.3
   H2O + cis-3-Chloroallyl aldehyde => cis-3-Chloroacrylic acid + 3 H+  (cytosol)
   Genes: mas:Mahau_2111

Genes: sele:ADJ74_07600, ssg:Selsp_1203, geo:Geob_2455, mbn:Mboo_1997, msub:BK009_10405, sted:SPTER_06310, lacy:A4V08_21770, bxe:Bxe_C1266, bxe:Bxe_B1066, mas:Mahau_2111, malk:MalAC0309_0109, dia:Dtpsy_1592

Subsystem: Chloroalkane and chloroalkene degradation